Biosynthesis of secondary metabolites - Oxynema acuminatum (part 3 of 3)
KEGG pathway oac01110
Organism: Oxynema acuminatum (Prokaryotes > Bacteria > Cyanobacteriota > Oxynema)
Genes are placed on KEGG's reference pathway by orthology. The organism may not use every step.

Further reactions:
* L-Proline <=> (S)-1-Pyrroline-5-carboxylate. L-Proline + Quinone <=> (S)-1-Pyrroline-5-carboxylate + Hydroquinone (R01253, EC 1.5.5.2). Catalysed by RHH-type transcriptional regulator, proline utilization regulon repressor / proline dehydrogenase / delta 1-pyrroline-5-carboxylate dehydrogenase: Oscil6304_4876.
* ATP + Glycerol <=> ADP + sn-Glycerol 3-phosphate (R00847, EC 2.7.1.30). Catalysed by glycerol kinase: Oscil6304_3278.
* Links D-Glyceraldehyde and D-Glycerate. D-Glyceraldehyde + NAD+ + H2O <=> D-Glycerate + NADH + H+ (R01752, EC 1.2.1.3). Catalysed by aldehyde dehydrogenase (NAD+): Oscil6304_3674.
* Links Triacylglycerol and 1,2-Diacyl-sn-glycerol. Triacylglycerol + H2O <=> 1,2-Diacyl-sn-glycerol + Fatty acid (R02250, EC 3.1.1.3). Catalysed by triacylglycerol lipase: Oscil6304_0634.
* Phosphatidate <=> CDP-diacylglycerol. CTP + Phosphatidate <=> Diphosphate + CDP-diacylglycerol (R01799, EC 2.7.7.41). Catalysed by phosphatidate cytidylyltransferase: Oscil6304_0282.
* Phosphatidate <=> 1-Acyl-sn-glycerol 3-phosphate. Phosphatidate + CoA <=> 1-Acyl-sn-glycerol 3-phosphate + Acyl-CoA (R02241, EC 2.3.1.51). Catalysed by 1-acyl-sn-glycerol-3-phosphate acyltransferase: Oscil6304_4893.
* 1,2-Diacyl-sn-glycerol <=> Phosphatidate. ATP + 1,2-Diacyl-sn-glycerol <=> ADP + Phosphatidate (R02240, EC 2.7.1.107). Catalysed by diacylglycerol kinase (ATP): Oscil6304_2292.
* Links Triacylglycerol and 1,2-Diacyl-sn-glycerol. Triacylglycerol + CoA <=> 1,2-Diacyl-sn-glycerol + Acyl-CoA (R02251, EC 2.3.1.20). Catalysed by diacylglycerol/phytol O-acyltransferase: Oscil6304_3424.
* Links 1,2-Diacyl-sn-glycerol and Sulfoquinovosyldiacylglycerol. UDP-6-sulfoquinovose + 1,2-Diacyl-sn-glycerol <=> Sulfoquinovosyldiacylglycerol + UDP (R06867). Catalysed by sulfoquinovosyltransferase: Oscil6304_5953.
* ADP <=> ATP. ATP + NDP <=> ADP + Nucleoside triphosphate (R00331, EC 2.7.4.6). Catalysed by nucleoside-diphosphate kinase: Oscil6304_1966.
* L-Glutamate 5-semialdehyde <=> L-Glutamyl 5-phosphate. L-Glutamate 5-semialdehyde + Orthophosphate + NADP+ <=> L-Glutamyl 5-phosphate + NADPH + H+ (R03313, EC 1.2.1.41). Catalysed by glutamate-5-semialdehyde dehydrogenase: Oscil6304_2788, Oscil6304_5632.
* N-Acetyl-L-glutamate 5-semialdehyde <=> N-Acetyl-L-glutamate 5-phosphate. N-Acetyl-L-glutamate 5-semialdehyde + Orthophosphate + NADP+ <=> N-Acetyl-L-glutamate 5-phosphate + NADPH + H+ (R03443, EC 1.2.1.38). Catalysed by N-acetyl-gamma-glutamyl-phosphate reductase: Oscil6304_0803.
* L-Ornithine <=> L-Proline. L-Ornithine <=> L-Proline + Ammonia (R00671, EC 4.3.1.12). Catalysed by arginine dihydrolase / ornithine cyclodeaminase: Oscil6304_0740.
* sn-Glycerol 3-phosphate <=> Glycerone phosphate. sn-Glycerol 3-phosphate + NAD+ <=> Glycerone phosphate + NADH + H+ (R00842, EC 1.1.1.94). Catalysed by glycerol-3-phosphate dehydrogenase (NAD(P)+): Oscil6304_3978.
* sn-Glycerol 3-phosphate <=> Glycerone phosphate. sn-Glycerol 3-phosphate + NADP+ <=> Glycerone phosphate + NADPH + H+ (R00844, EC 1.1.1.94). Catalysed by glycerol-3-phosphate dehydrogenase (NAD(P)+): Oscil6304_3978.
* sn-Glycerol 3-phosphate <=> 1-Acyl-sn-glycerol 3-phosphate. Acyl phosphate + sn-Glycerol 3-phosphate <=> 1-Acyl-sn-glycerol 3-phosphate + Orthophosphate (R12241, EC 2.3.1.275). Catalysed by acyl phosphate:glycerol-3-phosphate acyltransferase: Oscil6304_4582.
* D-Ribulose 5-phosphate <=> D-Xylulose 5-phosphate (R01529, EC 5.1.3.1). Catalysed by ribulose-phosphate 3-epimerase: Oscil6304_4247.
* 2-Polyprenyl-6-methoxyphenol <=> 2-Polyprenyl-6-methoxy-1,4-benzoquinone. 2-Polyprenyl-6-methoxyphenol + Oxygen <=> 2-Polyprenyl-6-methoxy-1,4-benzoquinone + H2O (R08773, EC 1.14.13.-). Catalysed by 2-octaprenyl-6-methoxyphenol hydroxylase: Oscil6304_0469.
* D-Fructose 6-phosphate <=> D-Fructose 1,6-bisphosphate. ATP + D-Fructose 6-phosphate <=> ADP + D-Fructose 1,6-bisphosphate (R00756, EC 2.7.1.11). Catalysed by 6-phosphofructokinase 1: Oscil6304_5741; ATP-dependent phosphofructokinase / diphosphate-dependent phosphofructokinase: Oscil6304_5495.
* D-Fructose 1,6-bisphosphate <=> Glycerone phosphate + D-Glyceraldehyde 3-phosphate (R01068, EC 4.1.2.13). Catalysed by fructose-bisphosphate aldolase, class II: Oscil6304_2691; fructose-bisphosphate aldolase, class I: Oscil6304_1402.
* D-Glyceraldehyde 3-phosphate <=> Glycerone phosphate (R01015, EC 5.3.1.1). Catalysed by triosephosphate isomerase (TIM): Oscil6304_3056.
* D-Glyceraldehyde 3-phosphate <=> 3-Phospho-D-glyceroyl phosphate. D-Glyceraldehyde 3-phosphate + Orthophosphate + NAD+ <=> 3-Phospho-D-glyceroyl phosphate + NADH + H+ (R01061, EC 1.2.1.12, 1.2.1.59). Catalysed by glyceraldehyde 3-phosphate dehydrogenase (phosphorylating): Oscil6304_5334; glyceraldehyde-3-phosphate dehydrogenase (NAD(P)+) (phosphorylating): Oscil6304_0603.
* D-Glyceraldehyde 3-phosphate <=> 3-Phospho-D-glyceroyl phosphate. D-Glyceraldehyde 3-phosphate + Orthophosphate + NADP+ <=> 3-Phospho-D-glyceroyl phosphate + NADPH + H+ (R01063, EC 1.2.1.59). Catalysed by glyceraldehyde-3-phosphate dehydrogenase (NAD(P)+) (phosphorylating): Oscil6304_0603.
* D-Glyceraldehyde 3-phosphate + D-Fructose 6-phosphate <=> D-Erythrose 4-phosphate + D-Xylulose 5-phosphate. D-Fructose 6-phosphate + D-Glyceraldehyde 3-phosphate <=> D-Erythrose 4-phosphate + D-Xylulose 5-phosphate (R01067, EC 2.2.1.1). Catalysed by transketolase: Oscil6304_3599.
* D-Glyceraldehyde 3-phosphate + Sedoheptulose 7-phosphate <=> D-Xylulose 5-phosphate + D-Ribose 5-phosphate. Sedoheptulose 7-phosphate + D-Glyceraldehyde 3-phosphate <=> D-Ribose 5-phosphate + D-Xylulose 5-phosphate (R01641, EC 2.2.1.1). Catalysed by transketolase: Oscil6304_3599.
* D-Ribose 5-phosphate <=> 5-Phospho-alpha-D-ribose 1-diphosphate. ATP + D-Ribose 5-phosphate <=> AMP + 5-Phospho-alpha-D-ribose 1-diphosphate (R01049, EC 2.7.6.1). Catalysed by ribose-phosphate pyrophosphokinase: Oscil6304_1809.
* D-Ribose 5-phosphate <=> D-Ribulose 5-phosphate (R01056, EC 5.3.1.6). Catalysed by ribose 5-phosphate isomerase A: Oscil6304_0914.
* D-Glyceraldehyde 3-phosphate + Sedoheptulose 7-phosphate <=> D-Erythrose 4-phosphate + D-Fructose 6-phosphate. Sedoheptulose 7-phosphate + D-Glyceraldehyde 3-phosphate <=> D-Erythrose 4-phosphate + D-Fructose 6-phosphate (R08575, EC 2.2.1.2). Catalysed by transaldolase: Oscil6304_1001.
* D-Fructose 6-phosphate <=> D-Fructose 1,6-bisphosphate. D-Fructose 1,6-bisphosphate + H2O <=> D-Fructose 6-phosphate + Orthophosphate (R00762, EC 3.1.3.11). Catalysed by fructose-1,6-bisphosphatase I: Oscil6304_1000; fructose-1,6-bisphosphatase II / sedoheptulose-1,7-bisphosphatase: Oscil6304_0578.
* D-Fructose 6-phosphate <=> D-Fructose 1,6-bisphosphate. Diphosphate + D-Fructose 6-phosphate <=> Orthophosphate + D-Fructose 1,6-bisphosphate (R00764, EC 2.7.1.90). Catalysed by ATP-dependent phosphofructokinase / diphosphate-dependent phosphofructokinase: Oscil6304_5495.
* 2-Oxoadipate <=> Glutaryl-CoA. 2-Oxoadipate + CoA + NAD+ <=> Glutaryl-CoA + CO2 + NADH + H+ (R01933, EC 1.2.1.-). Catalysed by dihydrolipoyl dehydrogenase: Oscil6304_1602.
* Indole <=> L-Tryptophan. L-Serine + Indole <=> L-Tryptophan + H2O (R00674, EC 4.2.1.20). Catalysed by tryptophan synthase alpha chain: Oscil6304_1551; tryptophan synthase beta chain: Oscil6304_2285.
* L-Arginine <=> Agmatine. L-Arginine <=> Agmatine + CO2 (R00566, EC 4.1.1.19). Catalysed by arginine decarboxylase: Oscil6304_1965.
* Agmatine <=> Putrescine. Agmatine + H2O <=> Putrescine + Urea (R01157, EC 3.5.3.11). Catalysed by agmatinase: Oscil6304_0046.
* Agmatine <=> N-Carbamoylputrescine. Agmatine + H2O <=> N-Carbamoylputrescine + Ammonia (R01416, EC 3.5.3.12). Catalysed by agmatine deiminase: Oscil6304_5245.
* Isocitrate <=> Oxalosuccinate. Isocitrate + NADP+ <=> Oxalosuccinate + NADPH + H+ (R01899, EC 1.1.1.42). Catalysed by isocitrate dehydrogenase: Oscil6304_1244.
* Oxalosuccinate <=> 2-Oxoglutarate. Oxalosuccinate <=> 2-Oxoglutarate + CO2 (R00268, EC 1.1.1.42). Catalysed by isocitrate dehydrogenase: Oscil6304_1244.
* alpha-D-Glucose 6-phosphate <=> beta-D-Glucose 6-phosphate (R02739, EC 5.3.1.9). Catalysed by glucose-6-phosphate isomerase: Oscil6304_0583.
* beta-D-Glucose 6-phosphate <=> D-Glucono-1,5-lactone 6-phosphate. beta-D-Glucose 6-phosphate + NADP+ <=> D-Glucono-1,5-lactone 6-phosphate + NADPH + H+ (R02736, EC 1.1.1.363, 1.1.1.49). Catalysed by glucose-6-phosphate 1-dehydrogenase: Oscil6304_1002.
* D-Glucono-1,5-lactone 6-phosphate <=> 6-Phospho-D-gluconate. D-Glucono-1,5-lactone 6-phosphate + H2O <=> 6-Phospho-D-gluconate (R02035, EC 3.1.1.31). Catalysed by 6-phosphogluconolactonase: Oscil6304_4757.
* 6-Phospho-D-gluconate <=> D-Ribulose 5-phosphate. 6-Phospho-D-gluconate + NADP+ <=> D-Ribulose 5-phosphate + CO2 + NADPH + H+ (R01528, EC 1.1.1.44). Catalysed by 6-phosphogluconate dehydrogenase: Oscil6304_4847.
* 6-Phospho-D-gluconate <=> D-Ribulose 5-phosphate. 6-Phospho-D-gluconate + NAD+ <=> D-Ribulose 5-phosphate + CO2 + NADH + H+ (R10221, EC 1.1.1.343). Catalysed by 6-phosphogluconate dehydrogenase: Oscil6304_4847.
* beta-D-Glucose 6-phosphate <=> D-Glucono-1,5-lactone 6-phosphate. beta-D-Glucose 6-phosphate + NAD+ <=> D-Glucono-1,5-lactone 6-phosphate + NADH + H+ (R10907, EC 1.1.1.363). Catalysed by glucose-6-phosphate 1-dehydrogenase: Oscil6304_1002.
* alpha-D-Glucose 6-phosphate <=> beta-D-Fructose 6-phosphate (R02740, EC 5.3.1.9). Catalysed by glucose-6-phosphate isomerase: Oscil6304_0583.
* alpha-D-Glucose 6-phosphate <=> D-Fructose 6-phosphate (R13199, EC 5.3.1.9). Catalysed by glucose-6-phosphate isomerase: Oscil6304_0583.
* D-Glucose 6-phosphate <=> D-Glucose. ATP + D-Glucose <=> ADP + D-Glucose 6-phosphate (R00299, EC 2.7.1.2). Catalysed by glucokinase: Oscil6304_6000; glucokinase: Oscil6304_3832.
* D-Gluconic acid <=> 6-Phospho-D-gluconate. ATP + D-Gluconic acid <=> ADP + 6-Phospho-D-gluconate (R01737, EC 2.7.1.12). Catalysed by gluconokinase: Oscil6304_5946.
* D-Glucose 6-phosphate <=> D-Fructose 6-phosphate (R00771, EC 5.3.1.9). Catalysed by glucose-6-phosphate isomerase: Oscil6304_0583.
* D-Glucose 6-phosphate <=> 1D-myo-Inositol 3-phosphate (R07324, EC 5.5.1.4). Catalysed by myo-inositol-1-phosphate synthase: Oscil6304_4940.
* 1D-myo-Inositol 3-phosphate <=> myo-Inositol. 1D-myo-Inositol 3-phosphate + H2O <=> myo-Inositol + Orthophosphate (R01187, EC 3.1.3.25). Catalysed by myo-inositol-1(or 4)-monophosphatase: Oscil6304_1353, Oscil6304_2121.
* Starch <=> D-Glucose 1-phosphate. Starch + Orthophosphate <=> Amylose + D-Glucose 1-phosphate (R02111, EC 2.4.1.1). Catalysed by glycogen phosphorylase: Oscil6304_0945, Oscil6304_1946; 4-alpha-glucanotransferase: Oscil6304_0278, Oscil6304_0621.
* Starch <=> Maltose + Dextrin. Starch <=> Dextrin + Maltose (R02112, EC 3.2.1.133). Catalysed by cyclomaltodextrinase / maltogenic alpha-amylase / neopullulanase: Oscil6304_0293.
* Maltodextrin <=> Maltose. Maltodextrin + H2O <=> Maltose (R11262, EC 3.2.1.133). Catalysed by cyclomaltodextrinase / maltogenic alpha-amylase / neopullulanase: Oscil6304_0293.
* alpha,alpha-Trehalose <=> D-Glucose. alpha,alpha-Trehalose + H2O <=> 2 D-Glucose (R00010, EC 3.2.1.28). Catalysed by alpha,alpha-trehalase: Oscil6304_5987.
* L-Homoserine <=> O-Succinyl-L-homoserine. Succinyl-CoA + L-Homoserine <=> CoA + O-Succinyl-L-homoserine (R01777, EC 2.3.1.46). Catalysed by homoserine O-acetyltransferase/O-succinyltransferase: Oscil6304_2261.
* Succinate <=> Succinyl-CoA. ATP + Succinate + CoA <=> ADP + Orthophosphate + Succinyl-CoA (R00405, EC 6.2.1.5). Catalysed by succinyl-CoA synthetase alpha subunit: Oscil6304_2438; succinyl-CoA synthetase beta subunit: Oscil6304_2437.
* Succinate <=> Fumarate. Quinone + Succinate <=> Hydroquinone + Fumarate (R02164, EC 1.3.5.1). Catalysed by succinate dehydrogenase flavoprotein subunit: Oscil6304_3998; succinate dehydrogenase iron-sulfur subunit: Oscil6304_3398; succinate dehydrogenase cytochrome b subunit: Oscil6304_3596.
* L-Threonine <=> 2-Oxobutanoate. L-Threonine <=> 2-Oxobutanoate + Ammonia (R00996, EC 4.3.1.19). Catalysed by threonine dehydratase: Oscil6304_3722.
* (2'S)-Deoxymyxol 2'-alpha-L-fucoside <=> (3R,2'S)-Myxol 2'-alpha-L-fucoside (R07556, EC 1.14.13.-). Catalysed by beta-carotene hydroxylase: Oscil6304_1569.
* Geranyl diphosphate <=> all-trans-Nonaprenyl diphosphate. Geranyl diphosphate + 7 Isopentenyl diphosphate <=> all-trans-Nonaprenyl diphosphate + 7 Diphosphate (R09250, EC 2.5.1.84). Catalysed by all-trans-nonaprenyl-diphosphate synthase: Oscil6304_4151.
* beta-Carotene <=> Echinenone (R12179). Catalysed by beta-carotene ketolase (CrtO type): Oscil6304_3217.
* Links Echinenone and 3'-Hydroxyechinenone. Echinenone + 2 Reduced ferredoxin + H+ + Oxygen <=> 3'-Hydroxyechinenone + 2 Oxidized ferredoxin + H2O (R07561, EC 1.14.13.-). Catalysed by beta-carotene hydroxylase: Oscil6304_1569.
* Echinenone <=> Canthaxanthin (R12180). Catalysed by beta-carotene ketolase (CrtO type): Oscil6304_3217.
* Penicillin <=> 6-Aminopenicillanate. Penicillin + H2O <=> Carboxylate + 6-Aminopenicillanate (R02170, EC 3.5.1.11). Catalysed by penicillin G amidase: Oscil6304_4245.
* Penicillin <=> Penicilloic acid. Penicillin + H2O <=> Penicilloic acid (R06363, EC 3.5.2.6). Catalysed by beta-lactamase class A: Oscil6304_5941.
* Fe-coproporphyrin III <=> Coproporphyrin III. Fe-coproporphyrin III + 2 H+ <=> Coproporphyrin III + Fe2+ (R11329, EC 4.99.1.9). Catalysed by protoporphyrin/coproporphyrin ferrochelatase: Oscil6304_0910, Oscil6304_2452.
* Aminofructose 6-phosphate <=> Iminoerythrose 4-phosphate. Aminofructose 6-phosphate + D-Ribose 5-phosphate <=> Iminoerythrose 4-phosphate + Sedoheptulose 7-phosphate (R06590, EC 2.2.1.1). Catalysed by transketolase: Oscil6304_3599.
* AMP <=> ADP. ATP + AMP <=> 2 ADP (R00127, EC 2.7.4.3). Catalysed by adenylate kinase: Oscil6304_2742, Oscil6304_4774.
* IMP <=> 1-(5'-Phosphoribosyl)-5-formamido-4-imidazolecarboxamide. IMP + H2O <=> 1-(5'-Phosphoribosyl)-5-formamido-4-imidazolecarboxamide (R01127, EC 3.5.4.10). Catalysed by phosphoribosylaminoimidazolecarboxamide formyltransferase / IMP cyclohydrolase: Oscil6304_0125.
* IMP <=> Xanthosine 5'-phosphate. IMP + NAD+ + H2O <=> Xanthosine 5'-phosphate + NADH + H+ (R01130, EC 1.1.1.205). Catalysed by IMP dehydrogenase: Oscil6304_0705.
* Xanthosine 5'-phosphate <=> Xanthosine. Xanthosine 5'-phosphate + H2O <=> Xanthosine + Orthophosphate (R02719, EC 3.1.3.5). Catalysed by 5'/3'-nucleotidase: Oscil6304_1479, Oscil6304_2217.
* L-Asparagine <=> L-Aspartate. L-Asparagine + H2O <=> L-Aspartate + Ammonia (R00485, EC 3.5.1.1). Catalysed by L-asparaginase: Oscil6304_0989; L-asparaginase / beta-aspartyl-peptidase: Oscil6304_4924.
* Sulfate <=> Adenylyl sulfate. ATP + Sulfate <=> Diphosphate + Adenylyl sulfate (R00529, EC 2.7.7.4). Catalysed by sulfate adenylyltransferase: Oscil6304_1674.
* L-Asparagine <=> L-Aspartate. ATP + L-Aspartate + L-Glutamine + H2O <=> AMP + Diphosphate + L-Asparagine + L-Glutamate (R00578, EC 6.3.5.4). Catalysed by asparagine synthase (glutamine-hydrolysing): Oscil6304_3543.
* (S)-Lactate <=> Pyruvate. (S)-Lactate + NAD+ <=> Pyruvate + NADH + H+ (R00703, EC 1.1.1.27). Catalysed by L-lactate dehydrogenase: Oscil6304_5299.
* Ethanol <=> Acetaldehyde. Ethanol + NAD+ <=> Acetaldehyde + NADH + H+ (R00754, EC 1.1.1.1). Catalysed by S-(hydroxymethyl)glutathione dehydrogenase / alcohol dehydrogenase: Oscil6304_0594; acetaldehyde dehydrogenase / alcohol dehydrogenase: Oscil6304_2900.
* 5-Phosphoribosylamine <=> 5-Phospho-alpha-D-ribose 1-diphosphate. 5-Phosphoribosylamine + Diphosphate + L-Glutamate <=> L-Glutamine + 5-Phospho-alpha-D-ribose 1-diphosphate + H2O (R01072, EC 2.4.2.14). Catalysed by amidophosphoribosyltransferase: Oscil6304_0896.
* beta-D-Glucose <=> beta-D-Glucose 6-phosphate. ATP + beta-D-Glucose <=> ADP + beta-D-Glucose 6-phosphate (R01600, EC 2.7.1.2). Catalysed by glucokinase: Oscil6304_6000; glucokinase: Oscil6304_3832.
* beta-D-Glucose <=> beta-D-Glucose 6-phosphate. Polyphosphate + beta-D-Glucose <=> Polyphosphate + beta-D-Glucose 6-phosphate (R02187, EC 2.7.1.63). Catalysed by polyphosphate glucokinase: Oscil6304_0034.
* Apo-[acyl-carrier protein] <=> Acyl-carrier protein. CoA + Apo-[acyl-carrier protein] <=> Adenosine 3',5'-bisphosphate + Acyl-carrier protein (R01625, EC 2.7.8.7). Catalysed by holo-[acyl-carrier protein] synthase: Oscil6304_1061.
* alpha-D-Glucose <=> alpha-D-Glucose 6-phosphate. ATP + alpha-D-Glucose <=> ADP + alpha-D-Glucose 6-phosphate (R01786, EC 2.7.1.2). Catalysed by glucokinase: Oscil6304_6000; glucokinase: Oscil6304_3832.
* alpha-D-Glucose <=> alpha-D-Glucose 6-phosphate. Polyphosphate + alpha-D-Glucose <=> Polyphosphate + alpha-D-Glucose 6-phosphate (R02189, EC 2.7.1.63). Catalysed by polyphosphate glucokinase: Oscil6304_0034.
* N-Acetylornithine <=> N-Acetyl-L-glutamate 5-semialdehyde. N-Acetylornithine + 2-Oxoglutarate <=> N-Acetyl-L-glutamate 5-semialdehyde + L-Glutamate (R02283, EC 2.6.1.11). Catalysed by acetylornithine/N-succinyldiaminopimelate aminotransferase: Oscil6304_4368.
* Bilirubin <=> Biliverdin. Bilirubin + NAD+ <=> Biliverdin + NADH + H+ (R02391, EC 1.3.1.24). Catalysed by biliverdin reductase: Oscil6304_4400.
* Bilirubin <=> Biliverdin. Bilirubin + NADP+ <=> Biliverdin + NADPH + H+ (R02393, EC 1.3.1.24). Catalysed by biliverdin reductase: Oscil6304_4400.
* Prunasin <=> Mandelonitrile. Prunasin + H2O <=> Mandelonitrile + D-Glucose (R02558, EC 3.2.1.21). Catalysed by beta-glucosidase: Oscil6304_4711; beta-glucosidase: Oscil6304_0877.
* Prunasin <=> Amygdalin. Prunasin + D-Glucose <=> Amygdalin + H2O (R02985, EC 3.2.1.21). Catalysed by beta-glucosidase: Oscil6304_4711; beta-glucosidase: Oscil6304_0877.
* 5-Phosphoribosylamine <=> 5'-Phosphoribosylglycinamide. ATP + 5-Phosphoribosylamine + Glycine <=> ADP + Orthophosphate + 5'-Phosphoribosylglycinamide (R04144, EC 6.3.4.13). Catalysed by phosphoribosylamine---glycine ligase: Oscil6304_3287.
* 5'-Phosphoribosylglycinamide <=> 5'-Phosphoribosyl-N-formylglycinamide. 10-Formyltetrahydrofolate + 5'-Phosphoribosylglycinamide <=> Tetrahydrofolate + 5'-Phosphoribosyl-N-formylglycinamide (R04325, EC 2.1.2.2). Catalysed by phosphoribosylglycinamide formyltransferase 1: Oscil6304_2518.
* 5'-Phosphoribosyl-N-formylglycinamide <=> 2-(Formamido)-N1-(5'-phosphoribosyl)acetamidine. ATP + 5'-Phosphoribosyl-N-formylglycinamide + L-Glutamine + H2O <=> ADP + Orthophosphate + 2-(Formamido)-N1-(5'-phosphoribosyl)acetamidine + L-Glutamate (R04463, EC 6.3.5.3). Catalysed by phosphoribosylformylglycinamidine synthase subunit PurS: Oscil6304_4642; phosphoribosylformylglycinamidine synthase subunit PurQ / glutaminase: Oscil6304_4643; phosphoribosylformylglycinamidine synthase subunit PurL: Oscil6304_0895.
* 2-(Formamido)-N1-(5'-phosphoribosyl)acetamidine <=> Aminoimidazole ribotide. ATP + 2-(Formamido)-N1-(5'-phosphoribosyl)acetamidine <=> ADP + Orthophosphate + Aminoimidazole ribotide (R04208, EC 6.3.3.1). Catalysed by phosphoribosylformylglycinamidine cyclo-ligase: Oscil6304_4165.
* Aminoimidazole ribotide <=> 5-Carboxyamino-1-(5-phospho-D-ribosyl)imidazole. ATP + Aminoimidazole ribotide + HCO3- <=> ADP + Orthophosphate + 5-Carboxyamino-1-(5-phospho-D-ribosyl)imidazole (R07404, EC 6.3.4.18). Catalysed by 5-(carboxyamino)imidazole ribonucleotide synthase: Oscil6304_2625.
* 5-Carboxyamino-1-(5-phospho-D-ribosyl)imidazole <=> 1-(5-Phospho-D-ribosyl)-5-amino-4-imidazolecarboxylate (R07405, EC 5.4.99.18). Catalysed by 5-(carboxyamino)imidazole ribonucleotide mutase: Oscil6304_4802.
* 1-(5-Phospho-D-ribosyl)-5-amino-4-imidazolecarboxylate <=> 1-(5'-Phosphoribosyl)-5-amino-4-(N-succinocarboxamide)-imidazole. ATP + 1-(5-Phospho-D-ribosyl)-5-amino-4-imidazolecarboxylate + L-Aspartate <=> ADP + Orthophosphate + 1-(5'-Phosphoribosyl)-5-amino-4-(N-succinocarboxamide)-imidazole (R04591, EC 6.3.2.6). Catalysed by phosphoribosylaminoimidazole-succinocarboxamide synthase: Oscil6304_5967.
* 1-(5'-Phosphoribosyl)-5-amino-4-(N-succinocarboxamide)-imidazole <=> 1-(5'-Phosphoribosyl)-5-amino-4-imidazolecarboxamide. 1-(5'-Phosphoribosyl)-5-amino-4-(N-succinocarboxamide)-imidazole <=> Fumarate + 1-(5'-Phosphoribosyl)-5-amino-4-imidazolecarboxamide (R04559, EC 4.3.2.2). Catalysed by adenylosuccinate lyase: Oscil6304_0328.
* 1-(5'-Phosphoribosyl)-5-amino-4-imidazolecarboxamide <=> 1-(5'-Phosphoribosyl)-5-formamido-4-imidazolecarboxamide. 10-Formyltetrahydrofolate + 1-(5'-Phosphoribosyl)-5-amino-4-imidazolecarboxamide <=> Tetrahydrofolate + 1-(5'-Phosphoribosyl)-5-formamido-4-imidazolecarboxamide (R04560, EC 2.1.2.3). Catalysed by phosphoribosylaminoimidazolecarboxamide formyltransferase / IMP cyclohydrolase: Oscil6304_0125.
* 5'-Phosphoribosylglycinamide <=> 5'-Phosphoribosyl-N-formylglycinamide. Formate + ATP + 5'-Phosphoribosylglycinamide <=> ADP + Orthophosphate + 5'-Phosphoribosyl-N-formylglycinamide (R06974, EC 6.3.1.21). Catalysed by phosphoribosylglycinamide formyltransferase 2: Oscil6304_4085.
* Chlorophyllide <=> Protochlorophyllide. Chlorophyllide + NADP+ <=> Protochlorophyllide + NADPH + H+ (R03845, EC 1.3.1.33). Catalysed by protochlorophyllide reductase: Oscil6304_5032.
* Chlorophyllide <=> Protochlorophyllide. Chlorophyllide + Oxidized ferredoxin + 2 ADP + 2 Orthophosphate <=> Protochlorophyllide + Reduced ferredoxin + 2 ATP + 2 H2O (R06282, EC 1.3.7.7). Catalysed by light-independent protochlorophyllide reductase subunit L: Oscil6304_0210; light-independent protochlorophyllide reductase subunit N: Oscil6304_0212; light-independent protochlorophyllide reductase subunit B: Oscil6304_4765.
* Chlorophyllide <=> Chlorophyll a. Chlorophyllide + Phytyl diphosphate <=> Chlorophyll a + Diphosphate (R06284, EC 2.5.1.62). Catalysed by chlorophyll/bacteriochlorophyll a synthase: Oscil6304_5614.
* Chlorophyllide b <=> Chlorophyll b. Chlorophyllide b + Phytyl diphosphate <=> Chlorophyll b + Diphosphate (R09067, EC 2.5.1.62). Catalysed by chlorophyll/bacteriochlorophyll a synthase: Oscil6304_5614.
* Bacteriochlorophyllide a <=> Geranylgeranyl bacteriochlorophyllide a. Geranylgeranyl diphosphate + Bacteriochlorophyllide a <=> Geranylgeranyl bacteriochlorophyllide a + Diphosphate (R11514, EC 2.5.1.133). Catalysed by chlorophyll/bacteriochlorophyll a synthase: Oscil6304_5614.
* Divinyl chlorophyllide a <=> Divinylprotochlorophyllide. Divinyl chlorophyllide a + NADP+ <=> Divinylprotochlorophyllide + NADPH + H+ (R06286, EC 1.3.1.33). Catalysed by protochlorophyllide reductase: Oscil6304_5032.
* Bacteriochlorophyll a <=> Geranylgeranyl bacteriochlorophyllide a. Bacteriochlorophyll a + 3 NADP+ <=> Geranylgeranyl bacteriochlorophyllide a + 3 NADPH + 3 H+ (R11226, EC 1.3.1.111). Catalysed by geranylgeranyl diphosphate/geranylgeranyl-bacteriochlorophyllide a reductase: Oscil6304_0501.
* UDP-glucose <=> D-Glucose 1-phosphate. UTP + D-Glucose 1-phosphate <=> Diphosphate + UDP-glucose (R00289, EC 2.7.7.9). Catalysed by UTP--glucose-1-phosphate uridylyltransferase: Oscil6304_1865; UTP---glucose-1-phosphate uridylyltransferase: Oscil6304_1964.
* D-Fructose <=> D-Fructose 6-phosphate. ATP + D-Fructose <=> ADP + D-Fructose 6-phosphate (R00760, EC 2.7.1.4). Catalysed by fructokinase: Oscil6304_4726.
* UDP-glucose <=> Sucrose 6'-phosphate. UDP-glucose + D-Fructose 6-phosphate <=> UDP + Sucrose 6'-phosphate (R00766, EC 2.4.1.14). Catalysed by sucrose-phosphate synthase: Oscil6304_3321.
* Sucrose 6'-phosphate <=> Sucrose. Sucrose 6'-phosphate + H2O <=> Sucrose + Orthophosphate (R00805, EC 3.1.3.24). Catalysed by sucrose-6-phosphatase: Oscil6304_5556.
* Sucrose <=> D-Fructose. Sucrose + H2O <=> D-Fructose + D-Glucose (R00801, EC 3.2.1.20, 3.2.1.26). Catalysed by alpha-glucosidase: Oscil6304_0018, Oscil6304_3211; beta-fructofuranosidase: Oscil6304_2114, Oscil6304_3615.
* Sucrose <=> UDP-glucose. UDP-glucose + D-Fructose <=> UDP + Sucrose (R00806, EC 2.4.1.13). Catalysed by sucrose synthase: Oscil6304_3602.
* Links UDP-glucose and UDP-6-sulfoquinovose. UDP-glucose + Sulfite <=> UDP-6-sulfoquinovose + H2O (R05775, EC 3.13.1.1). Catalysed by UDP-sulfoquinovose synthase: Oscil6304_5952.
* Prephytoene diphosphate <=> all-trans-Phytoene + Diphosphate (R07270, EC 2.5.1.32). Catalysed by 15-cis-phytoene synthase: Oscil6304_1227.
* Enzyme N6-(dihydrolipoyl)lysine + NAD+ <=> Enzyme N6-(lipoyl)lysine + NADH + H+ (R07618, EC 1.8.1.4). Catalysed by dihydrolipoyl dehydrogenase: Oscil6304_1602.

Other genes on the map:
* Oscil6304_4890: phosphate:acyl-(acyl carrier protein) acyltransferase [K03621; EC 2.3.1.274]
* Oscil6304_5244: N-carbamoylputrescine amidase [K12251; EC 3.5.1.53]

Modules complete in this genome:
* Lysine biosynthesis, DAP aminotransferase pathway, aspartate => lysine (M00527)
* Tocopherol/tocotorienol biosynthesis, homogentisate + phytyl/geranylgeranyl-PP => tocopherol/tocotorienol (M00112)
* Cysteine biosynthesis, serine => cysteine (M00021)
* Tryptophan biosynthesis, chorismate => tryptophan (M00023)
* C10-C20 isoprenoid biosynthesis, bacteria (M00364)
* Threonine biosynthesis, aspartate => homoserine => threonine (M00018)
* Heme biosynthesis, plants and bacteria, glutamate => heme (M00121)
* C5 isoprenoid biosynthesis, non-mevalonate pathway (M00096)
* Lycopene biosynthesis, geranylgeranyl-PP => lycopene (M00097)
* Trehalose biosynthesis, D-glucose-1P => trehalose (M00565)
* Leucine biosynthesis, 2-oxoisovalerate => 2-oxoisocaproate (M00432)
* dTDP-L-Rha biosynthesis, Glc-1P => dTDP-L-Rha (M00793)
* Phylloquinone biosynthesis, chorismate (+ phytyl-PP) => phylloquinol (M00932)
* Ornithine-ammonia cycle (M00978)
* Zeaxanthin biosynthesis, lycopene => beta-carotene => zeaxanthin (M01045)
